A KEGG organism pathway
Organism: Streptomyces sp. FR-008 (Prokaryotes > Bacteria > Actinomycetota > Streptomyces)
Projected from a reference pathway through KEGG orthologs, so not all of it need apply to this organism.
Only part of this genome's gene assignments is listed here.

Reaction sequence 1 (genes listed for only part of it):
(1) Oxaloacetate => Phosphoenolpyruvate. GTP + Oxaloacetate <=> GDP + Phosphoenolpyruvate + CO2 (R00431, EC 4.1.1.32). Catalysed by phosphoenolpyruvate carboxykinase (GTP): SFR_4774. Alternatively: ITP + Oxaloacetate <=> IDP + Phosphoenolpyruvate + CO2 (R00726, EC 4.1.1.32). Catalysed by phosphoenolpyruvate carboxykinase (GTP): SFR_4774.
(2) Phosphoenolpyruvate <=> 2-Phospho-D-glycerate. Reaction R00658.
(3) 2-Phospho-D-glycerate <=> 3-Phospho-D-glycerate (R01518, EC 5.4.2.11). Catalysed by 2,3-bisphosphoglycerate-dependent phosphoglycerate mutase: gpmA (SFR_4015).
(4) 3-Phospho-D-glycerate <=> 3-Phospho-D-glyceroyl phosphate. ATP + 3-Phospho-D-glycerate <=> ADP + 3-Phospho-D-glyceroyl phosphate (R01512, EC 2.7.2.3). Catalysed by phosphoglycerate kinase: pgk (SFR_5760).
(5) 3-Phospho-D-glyceroyl phosphate <=> D-Glyceraldehyde 3-phosphate. Reaction R01061 or R01063.
(6) D-Glyceraldehyde 3-phosphate <=> Glycerone phosphate (R01015, EC 5.3.1.1). Catalysed by triosephosphate isomerase (TIM): tpiA (SFR_5761).
(7) Glycerone phosphate + D-Glyceraldehyde 3-phosphate <=> D-Fructose 1,6-bisphosphate. Reaction R01068.
(8) D-Fructose 1,6-bisphosphate => D-Fructose 6-phosphate. D-Fructose 1,6-bisphosphate + H2O <=> D-Fructose 6-phosphate + Orthophosphate (R00762, EC 3.1.3.11). Catalysed by fructose-1,6-bisphosphatase II: glpX (SFR_4858).

Further reactions:
alpha-D-Glucose => alpha-D-Glucose 6-phosphate. Polyphosphate + alpha-D-Glucose <=> Polyphosphate + alpha-D-Glucose 6-phosphate (R02189, EC 2.7.1.63). Catalysed by polyphosphate glucokinase: ppgK (SFR_4866).
Phosphoenolpyruvate => Pyruvate. ATP + Pyruvate <=> ADP + Phosphoenolpyruvate (R00200, EC 2.7.1.40). Catalysed by pyruvate kinase: pyk2 (SFR_1890), pyk1 (SFR_5702).
Pyruvate <=> Acetyl-CoA. 2 Reduced ferredoxin + Acetyl-CoA + CO2 + 2 H+ <=> 2 Oxidized ferredoxin + Pyruvate + CoA (R01196, EC 1.2.7.11). Catalysed by 2-oxoglutarate/2-oxoacid ferredoxin oxidoreductase subunit alpha: SFR_4327.
Pyruvate + Thiamin diphosphate => 2-(alpha-Hydroxyethyl)thiamine diphosphate. Pyruvate + Thiamin diphosphate <=> 2-(alpha-Hydroxyethyl)thiamine diphosphate + CO2 (R00014, EC 1.2.4.1). Catalysed by pyruvate dehydrogenase E1 component: aceE (SFR_5310), SFR_5512.
2-(alpha-Hydroxyethyl)thiamine diphosphate + Enzyme N6-(lipoyl)lysine <=> [Dihydrolipoyllysine-residue acetyltransferase] S-acetyldihydrolipoyllysine + Thiamin diphosphate (R03270, EC 1.2.4.1). Catalysed by pyruvate dehydrogenase E1 component: aceE, SFR_5512.
beta-D-Glucose => beta-D-Glucose 6-phosphate. Polyphosphate + beta-D-Glucose <=> Polyphosphate + beta-D-Glucose 6-phosphate (R02187, EC 2.7.1.63). Catalysed by polyphosphate glucokinase: ppgK.
Pyruvate <=> Phosphoenolpyruvate. ATP + Pyruvate + Orthophosphate <=> AMP + Phosphoenolpyruvate + Diphosphate (R00206, EC 2.7.9.1). Catalysed by pyruvate, orthophosphate dikinase: SFR_5209.
Ethanol <=> Acetaldehyde. Ethanol + NADP+ <=> Acetaldehyde + NADPH + H+ (R00746, EC 1.1.1.2). Catalysed by alcohol dehydrogenase (NADP+): adh (SFR_4743).
D-Glucose 1-phosphate <=> alpha-D-Glucose 6-phosphate (R00959, EC 5.4.2.2). Catalysed by phosphoglucomutase: pgm (SFR_6483).
D-Glucose => alpha-D-Glucose 6-phosphate. Protein N(pi)-phospho-L-histidine + D-Glucose <=> Protein histidine + alpha-D-Glucose 6-phosphate (R02738, EC 2.7.1.199). Catalysed by sugar PTS system EIIA component: SFR_6339.
Salicin => Salicin 6-phosphate. Protein N(pi)-phospho-L-histidine + Salicin <=> Protein histidine + Salicin 6-phosphate (R04394, EC 2.7.1.-). Catalysed by sugar PTS system EIIA component: SFR_6339.
Salicin 6-phosphate => beta-D-Glucose 6-phosphate. Salicin 6-phosphate + H2O <=> Salicyl alcohol + beta-D-Glucose 6-phosphate (R05134, EC 3.2.1.86). Catalysed by 6-phospho-beta-glucosidase: SFR_5031.
Arbutin => Arbutin 6-phosphate. Protein N(pi)-phospho-L-histidine + Arbutin <=> Protein histidine + Arbutin 6-phosphate (R05132, EC 2.7.1.-). Catalysed by sugar PTS system EIIA component: SFR_6339.
Arbutin 6-phosphate => beta-D-Glucose 6-phosphate. Arbutin 6-phosphate + H2O <=> Hydroquinone + beta-D-Glucose 6-phosphate (R05133, EC 3.2.1.86). Catalysed by 6-phospho-beta-glucosidase: SFR_5031.

Name of this pathway: Glycolysis / Gluconeogenesis - Streptomyces sp. FR-008
KEGG pathway stfr00010
Class: Metabolism > Carbohydrate metabolism

Modules complete in this genome:
Gluconeogenesis, oxaloacetate => fructose-6P (M00003)
